KBase model GCF_000761155.1: Biotin metabolism
Organism: Pseudomonas rhizosphaerae
3 reactions and 3 genes.
The model file names no subsystems; reactions are grouped by the subsystem or pathway that their identifiers have in BiGG, VMH, KEGG or MetaCyc, so a group may be only a fragment of its pathway.

- L-Alanine + H+ + Pimeloyl-CoA -> CoA + CO2 + 8-Amino-7-oxononanoate in the cytosol. 6-Carboxyhexanoyl-CoA:L-alanine C-carboxyhexanoyltransferase (decarboxylating) (EC 2.3.1.47), encoded by LT40_RS14035.
- S-Adenosyl-L-methionine + 8-Amino-7-oxononanoate <-> 7-8-Diaminononanoate + S-Adenosyl-4-methylthio-2-oxobutanoate in the cytosol. S-Adenosyl-L-methionine:8-amino-7-oxononanoate aminotransferase (EC 2.6.1.62), encoded by LT40_RS14855.
- ATP + CO2 + 7-8-Diaminononanoate -> ADP + Phosphate + 3 H+ + Dethiobiotin in the cytosol. 7,8-Diaminononanoate:carbon-dioxide cyclo-ligase (EC 6.3.3.3), encoded by LT40_RS14050.

Genes: LT40_RS14855, LT40_RS14050, LT40_RS14035